Path2Models BMID000000141134: Aflatoxin biosynthesis
Organism: Clostridium cellulovorans (strain ATCC 35296 / DSM 3052 / OCM 3 / 743B)
1 reaction and 4 genes.
The model assigns no subsystems; reactions are grouped by the KEGG pathway of their KEGG reaction, so a group may be only a fragment of its pathway. Arrows are two-way because the pipeline did not curate directions.

- H(+) + malonyl-CoA(5-) + ADP + phosphate ⇌ acetyl-CoA(4-) + ATP + bicarbonate in the intracellular. Acetyl-CoA:carbon-dioxide ligase (ADP-forming) (EC 6.4.1.2), encoded by Clocel_4134 or Clocel_4135 or Clocel_4136 or Clocel_4138.